One subsystem of AGORA2 Escherichia coli LF82, a genome-scale metabolic model of Escherichia coli LF82, version 2.01: 10 reactions and 11 genes.

1. 2-hydroxyglutarate dehydrogenase, EC 1.1.99.2
   2-Oxoglutarate + proton + Nicotinamide adenine dinucleotide - reduced <-> 2-hydroxyglutarate + Nicotinamide adenine dinucleotide  (cytosol)
   Genes: WP_001298127.1

2. (S)-3-Hydroxybutanoyl-coa[c] 3-epimerase, EC 5.1.2.3
   (S)-3-hydroxybutanoyl-CoA(4-) <-> (R)-3-hydroxybutanoyl-CoA(4-)  (cytosol)
   Genes: (LF82_RS20270 or LF82_RS12295) or (LF82_RS12295 or LF82_RS20270)
   MetaNetX MNXR6494

3. Acetyl-CoA:acetoacetyl-CoA transferase, reversible, EC 2.8.3.8
   Acetoacetyl-CoA + Acetate <-> Acetoacetate + Acetyl-CoA  (cytosol)
   Genes: (LF82_RS11710 or LF82_RS08805) and (LF82_RS08805 or LF82_RS11705)
   MetaNetX MNXR340

4. (R)-3-Hydroxybutanoate:NAD+ oxidoreductase, EC 1.1.1.30
   (R)-3-hydroxybutyrate + Nicotinamide adenine dinucleotide <-> Acetoacetate + proton + Nicotinamide adenine dinucleotide - reduced  (cytosol)
   Genes: LF82_RS14195
   MetaNetX MNXR943

5. Acetyl-CoA:butyrate-CoA transferase, reversible, EC 2.8.3.8
   Acetate + Butanoyl-CoA <-> Acetyl-CoA + Butyrate  (cytosol)
   Genes: (LF82_RS08805 or LF82_RS11705) and (LF82_RS08805 or LF82_RS11710)
   MetaNetX MNXR980

6. glutaryl-CoA dehydrogenase, EC 1.3.8.6
   Flavin adenine dinucleotide oxidized + glutaryl-CoA(5-) + proton -> crotonoyl-CoA(4-) + Carbon dioxide + Flavin adenine dinucleotide reduced  (cytosol)
   MetaNetX MNXR83034

7. acyl-CoA dehydrogenase (butanoyl-CoA), EC 1.3.8.1
   crotonoyl-CoA(4-) + proton + Nicotinamide adenine dinucleotide - reduced <-> Butanoyl-CoA + Nicotinamide adenine dinucleotide  (cytosol)
   Genes: LF82_RS01290
   MetaNetX MNXR410

8. malate decarboxylating oxidoreductase (decarboxylating), EC 1.1.1.83
   D-Malate + Nicotinamide adenine dinucleotide -> Carbon dioxide + Nicotinamide adenine dinucleotide - reduced + Pyruvate  (cytosol)
   Genes: LF82_RS09355 and LF82_RS09355
   MetaNetX MNXR3382

9. succinate-semialdehyde dehydrogenase (NAD), reversible, EC 1.2.1.16, 1.2.1.24
   Water + Nicotinamide adenine dinucleotide + Succinic semialdehyde <-> 2 proton + Nicotinamide adenine dinucleotide - reduced + Succinate  (cytosol)
   Genes: LF82_RS07810
   MetaNetX MNXR4909

10. succinate-semialdehyde dehydrogenase (NADP), reversible, EC 1.2.1.16
   Water + Nicotinamide adenine dinucleotide phosphate + Succinic semialdehyde <-> 2 proton + Nicotinamide adenine dinucleotide phosphate - reduced + Succinate  (cytosol)
   Genes: LF82_RS13795
   MetaNetX MNXR4910

Subsystem: Butanoate metabolism